Reactions with no subsystem in Helicobacter pylori (strain Gambia94/24)
Subsystem of Path2Models BMID000000142061, a genome-scale metabolic model of Helicobacter pylori (strain Gambia94/24). It holds 12 reactions and 21 genes.

1. succinate:acceptor oxidoreductase, EC 1.3.99.1
   AH2 + fumarate(2-) ⇌ succinate(2-) + an oxidized electron acceptor  (intracellular)
   Genes: HPGAM_00975 or HPGAM_00980 or HPGAM_00985

2. O3-acetyl-L-serine:thiosulfate 2-amino-2-carboxyethyltransferase (reducing, L-cysteine-forming), EC 2.5.1.47, 2.5.1.49, 4.2.99.8
   H(+) + thioredoxin + trioxidosulfanidosulfate(1-) + O-acetyl-L-serine zwitterion ⇌ thioredoxin disulfide + acetate + L-cysteine zwitterion + HSO(3)(-)  (intracellular)
   Genes: HPGAM_00575

3. citrate oxaloacetate-lyase (forming acetate from the pro-S carboxymethyl group of citrate), EC 4.1.3.6
   citrate ⇌ acetate + oxaloacetate  (intracellular)
   Genes: HPGAM_00125

4. methanol:hydrogen-peroxide oxidoreductase, EC 1.11.1.21, 1.11.1.6, 1.11.1.7
   2 H2O + formaldehyde ⇌ methanol + hydrogen peroxide  (intracellular)
   Genes: HPGAM_02465 or HPGAM_04500

5. Cystathionine L-homocysteine-lyase (deaminating), EC 4.4.1.8
   H2O + cystathionine ⇌ homocysteine zwitterion + NH4(+) + pyruvate  (intracellular)
   Genes: HPGAM_00570

6. pyruvate:NAD+ 2-oxidoreductase (CoA-acetylating), EC 1.2.1.-, 1.2.1.51, 1.2.4.1, 1.8.1.4, 2.3.1.12
   CoA + pyruvate + NAD(+) ⇌ NADH(2-) + CO(2) + acetyl-CoA(4-)  (intracellular)
   Genes: HPGAM_05710 or HPGAM_05715 or HPGAM_05720 or HPGAM_05725

7. Acetyl-CoA:carbon-dioxide ligase (ADP-forming), EC 6.4.1.2
   acetyl-CoA(4-) + Carboxybiotin-carboxyl-carrier protein ⇌ malonyl-CoA(5-) + Holo-[carboxylase]  (intracellular)
   Genes: HPGAM_02860 or HPGAM_04915 or HPGAM_05560 or HPGAM_05565

8. biotin-carboxyl-carrier-protein:carbon-dioxide ligase (ADP-forming), EC 6.3.4.14
   ATP + bicarbonate + Holo-[carboxylase] ⇌ Carboxybiotin-carboxyl-carrier protein + ADP + phosphate  (intracellular)
   Genes: HPGAM_05565 or HPGAM_02860 or HPGAM_04915 or HPGAM_05560

9. 2-Oxoglutarate dehydrogenase complex, EC 1.2.1.52, 1.2.4.2, 1.8.1.4, 2.3.1.61
   CoA + 2-oxoglutarate + NAD(+) ⇌ NADH(2-) + CO(2) + succinyl-CoA(5-)  (intracellular)
   Genes: HPGAM_03030 or HPGAM_03035 or HPGAM_03040 or HPGAM_03045

10. 2-oxoglutarate:[dihydrolipoyllysine-residue succinyltransferase]-lipoyllysine 2-oxidoreductase (decarboxylating, acceptor-succinylating), EC 1.2.4.2
   2 H(+) + 2-oxoglutarate + Enzyme N6-(lipoyl)lysine ⇌ CO(2) + [Dihydrolipoyllysine-residue succinyltransferase] S-succinyldihydrolipoyllysine  (intracellular)
   Genes: HPGAM_03030 or HPGAM_03035 or HPGAM_03040 or HPGAM_03045

11. citrate hydroxymutase, EC 4.2.1.3
   isocitrate(3-) ⇌ citrate  (intracellular)
   Genes: HPGAM_04020

12. BIOMASS_REACTION
   glycine + L-tyrosine zwitterion + L-aspartate(1-) + L-lysinium(1+) + L-threonine zwitterion + L-isoleucine zwitterion + L-leucine zwitterion + L-valine zwitterion + L-argininium(1+) + L-asparagine zwitterion + glutamate(1-) + L-glutamine zwitterion + L-proline + L-histidine zwitterion + L-alanine zwitterion + L-serine + L-cysteine zwitterion + L-methionine zwitterion + L-phenylalanine + L-tryptophan zwitterion + AMP + GMP(3-) + CMP + UMP(2-) + dAMP + dGMP(2-) + dCMP(2-) + dTMP + glycogen + ATP → ADP + phosphate + biomass  (biomass)